One subsystem of cleanWorkspace (franciscozorrilla/Chalmers-iGEM2018), a genome-scale metabolic model of an organism or community that the file does not name: 3 reactions and 2 genes.

1. squalene synthase, EC 2.5.1.21
   2 farnesyl diphosphate + H+ + NADPH => 2 diphosphate + NADP(+) + squalene  (system)
   Genes: KQC43388.1
   Note: Included by getModelFromHomology

2. squalene epoxidase (NAD), EC 1.14.14.17
   H+ + NADH + oxygen + squalene => (S)-2,3-epoxysqualene + H2O + NAD  (system)
   Genes: KQC43721.1
   Note: Included by getModelFromHomology

3. squalene epoxidase (NADP), EC 1.14.14.17
   H+ + NADPH + oxygen + squalene => (S)-2,3-epoxysqualene + H2O + NADP(+)  (system)
   Genes: KQC43721.1
   Note: Included by getModelFromHomology

Subsystem: Sesquiterpenoid and triterpenoid biosynthesis